# Metabolic pathways - Rickettsia felis (part 3 of 3)
KEGG pathway rfe01100
Organism: Rickettsia felis (Prokaryotes > Bacteria > Alphaproteobacteria > Rickettsia)
Derived from the reference map by orthology, which does not show that the pathway is active here.

## Further reactions
  3-Oxostearoyl-[acp] <=> (3R)-3-Hydroxyoctadecanoyl-[acyl-carrier protein]. 3-Oxostearoyl-[acp] + NADPH + H+ <=> (3R)-3-Hydroxyoctadecanoyl-[acyl-carrier protein] + NADP+ (R07763, EC 1.1.1.100). Catalysed by 3-oxoacyl-[acyl-carrier protein] reductase: fabG.
  (3R)-3-Hydroxyoctadecanoyl-[acyl-carrier protein] <=> (2E)-Octadecenoyl-[acp]. (3R)-3-Hydroxyoctadecanoyl-[acyl-carrier protein] <=> (2E)-Octadecenoyl-[acp] + H2O (R07764, EC 2.3.1.-, 4.2.1.-). Catalysed by 3-hydroxyacyl-[acyl-carrier-protein] dehydratase: fabZ.
  (2E)-Octadecenoyl-[acp] <=> Octadecanoyl-[acyl-carrier protein]. (2E)-Octadecenoyl-[acp] + NADH + H+ <=> Octadecanoyl-[acyl-carrier protein] + NAD+ (R07765, EC 1.3.1.9). Catalysed by enoyl-[acyl-carrier protein] reductase I: fabI.
  CoA <=> Acyl-carrier protein. CoA + Apo-[acyl-carrier protein] <=> Adenosine 3',5'-bisphosphate + Acyl-carrier protein (R01625, EC 2.7.8.7). Catalysed by holo-[acyl-carrier protein] synthase: acpS (RF_0943).
  Acetoacetyl-CoA <=> Acetoacetate. Succinyl-CoA + Acetoacetate <=> Succinate + Acetoacetyl-CoA (R00410, EC 2.8.3.5). Catalysed by 3-oxoacid CoA-transferase subunit A: scoA (RF_0374); 3-oxoacid CoA-transferase subunit B: scoB (RF_0373).
  (S)-3-Hydroxybutanoyl-CoA <=> (R)-3-Hydroxybutanoyl-CoA (R03276, EC 5.1.2.3). Catalysed by 3-hydroxyacyl-CoA dehydrogenase / enoyl-CoA hydratase / 3-hydroxybutyryl-CoA epimerase: fadB.
  (R)-3-Hydroxybutanoyl-CoA <=> Poly-beta-hydroxybutyrate. n (R)-3-Hydroxybutanoyl-CoA <=> Poly-beta-hydroxybutyrate + n CoA (R04254, EC 2.3.1.304). Catalysed by poly[(R)-3-hydroxyalkanoate] polymerase subunit PhaC: phbC (RF_0162), phaC (RF_1298).
  Poly-beta-hydroxybutyrate <=> (R)-3-((R)-3-Hydroxybutanoyloxy)butanoate. Poly-beta-hydroxybutyrate + H2O <=> Poly[(R)-3-hydroxybutanoate]x + (R)-3-((R)-3-Hydroxybutanoyloxy)butanoate (R05118, EC 3.1.1.75). Catalysed by poly(3-hydroxybutyrate) depolymerase: RF_0238.
  Propanoyl-CoA <=> Propanoyl phosphate. Propanoyl-CoA + Orthophosphate <=> Propanoyl phosphate + CoA (R00921, EC 2.3.1.8). Catalysed by phosphate acetyltransferase: pta.
  2-Oxoglutarate <=> L-Glutamate. L-Glutamate + NAD+ + H2O <=> 2-Oxoglutarate + Ammonia + NADH + H+ (R00243, EC 1.4.1.2). Catalysed by glutamate dehydrogenase: RF_1213.
  (4R)-4-Hydroxy-2-oxoglutarate <=> L-erythro-4-Hydroxyglutamate. L-erythro-4-Hydroxyglutamate + 2-Oxoglutarate <=> (4R)-4-Hydroxy-2-oxoglutarate + L-Glutamate (R05052, EC 2.6.1.1). Catalysed by aspartate aminotransferase: aatA.
  alpha-D-Ribose 1,2-cyclic phosphate 5-phosphate <=> D-Ribose 1,5-bisphosphate. alpha-D-Ribose 1,2-cyclic phosphate 5-phosphate + H2O <=> D-Ribose 1,5-bisphosphate (R10205, EC 3.1.4.55). Catalysed by phosphoribosyl 1,2-cyclic phosphate phosphodiesterase: phnP (RF_1371).
  Pyruvate <=> Acetyl-CoA. Pyruvate + CoA + NAD+ <=> Acetyl-CoA + CO2 + NADH + H+ (R00209, EC 1.2.1.104). Catalysed by pyruvate dehydrogenase E1 component subunit alpha: pdhA (RF_1020); pyruvate dehydrogenase E1 component subunit beta: pdhB (RF_1019); dihydrolipoyl dehydrogenase: lpdA2, lpdA1; pyruvate dehydrogenase E2 component (dihydrolipoyllysine-residue acetyltransferase): pdhC (RF_0761).
  L-Cysteate <=> 3-Sulfopyruvate. L-Cysteate + 2-Oxoglutarate <=> 3-Sulfopyruvate + L-Glutamate (R02433, EC 2.6.1.1). Catalysed by aspartate aminotransferase: aatA.
  D-Alanine <=> D-Alanyl-D-alanine. ATP + 2 D-Alanine <=> ADP + Orthophosphate + D-Alanyl-D-alanine (R01150, EC 6.3.2.4). Catalysed by D-alanine-D-alanine ligase: ddlB (RF_1035).
  3-Sulfinylpyruvate <=> 3-Sulfino-L-alanine. 3-Sulfino-L-alanine + 2-Oxoglutarate <=> 3-Sulfinylpyruvate + L-Glutamate (R02619, EC 2.6.1.1). Catalysed by aspartate aminotransferase: aatA.
  L-Cysteine + [Enzyme]-cysteine <=> [Enzyme]-S-sulfanylcysteine. [Enzyme]-cysteine + L-Cysteine <=> [Enzyme]-S-sulfanylcysteine + L-Alanine (R07460, EC 2.8.1.7). Catalysed by cysteine desulfurase: iscS (RF_0845), spl1 (RF_0846).
  Mercaptopyruvate <=> L-Cysteine. L-Cysteine + 2-Oxoglutarate <=> Mercaptopyruvate + Glutamate (R00896, EC 2.6.1.1). Catalysed by aspartate aminotransferase: aatA.
  2-Oxoglutarate <=> Succinyl-CoA. 2-Oxoglutarate + CoA + NAD+ <=> Succinyl-CoA + CO2 + NADH + H+ (R08549, EC 1.2.1.105). Catalysed by 2-oxoglutarate dehydrogenase E1 component: sucA; dihydrolipoyl dehydrogenase: lpdA2, lpdA1; 2-oxoglutarate dehydrogenase E2 component (dihydrolipoamide succinyltransferase): sucB.
  2-Methylprop-2-enoyl-CoA <=> (S)-3-Hydroxyisobutyryl-CoA. 2-Methylprop-2-enoyl-CoA + H2O <=> (S)-3-Hydroxyisobutyryl-CoA (R04224, EC 4.2.1.17). Catalysed by 3-hydroxyacyl-CoA dehydrogenase / enoyl-CoA hydratase / 3-hydroxybutyryl-CoA epimerase: fadB.
  Phosphatidylcholine <=> Phosphatidate. Phosphatidylcholine + H2O <=> Phosphatidate + Choline (R01310, EC 3.1.4.4). Catalysed by phospholipase D: RF_1297.
  Mandelonitrile <=> Prunasin. Prunasin + H2O <=> Mandelonitrile + D-Glucose (R02558, EC 3.2.1.21). Catalysed by beta-glucosidase: RF_0203.
  Prunasin <=> Amygdalin. Prunasin + D-Glucose <=> Amygdalin + H2O (R02985, EC 3.2.1.21). Catalysed by beta-glucosidase: RF_0203.
  Quercetin <=> Isoquercitrin. Isoquercitrin + H2O <=> Quercetin + beta-D-Glucose (R13065, EC 3.2.1.21). Catalysed by beta-glucosidase: RF_0203.
  Itaconate <=> Itaconyl-CoA. ATP + Itaconate + CoA <=> ADP + Orthophosphate + Itaconyl-CoA (R02404, EC 6.2.1.5). Catalysed by succinyl-CoA synthetase alpha subunit: sucD; succinyl-CoA synthetase beta subunit: sucC.
  Guanosine 3'-diphosphate 5'-triphosphate <=> Guanosine 3',5'-bis(diphosphate). Guanosine 3'-diphosphate 5'-triphosphate + H2O <=> Guanosine 3',5'-bis(diphosphate) + Orthophosphate (R03409, EC 3.6.1.11, 3.6.1.40). Catalysed by exopolyphosphatase / guanosine-5'-triphosphate,3'-diphosphate pyrophosphatase: gppA (RF_0470).
  Guanosine 3',5'-bis(diphosphate) <=> GDP. Guanosine 3',5'-bis(diphosphate) + H2O <=> GDP + Diphosphate (R00336, EC 3.1.7.2). Catalysed by guanosine-3',5'-bis(diphosphate) 3'-pyrophosphohydrolase: spoT15 (RF_0384), spoT7 (RF_0438), spoT8 (RF_0440), spoT1 (RF_0450), spoT9 (RF_0884), spoT3 (RF_0953).
  dGTP <=> Deoxyguanosine. dGTP + H2O <=> Deoxyguanosine + Triphosphate (R01856, EC 3.1.5.1). Catalysed by dGTPase: dgt (RF_0110).
  Dihydrofolate <=> Folate. Dihydrofolate + NAD+ <=> Folate + NADH + H+ (R02235, EC 1.5.1.3). Catalysed by dihydrofolate reductase: RF_0038.
  Folate <=> Tetrahydrofolate. Tetrahydrofolate + 2 NAD+ <=> Folate + 2 NADH + 2 H+ (R00937, EC 1.5.1.3). Catalysed by dihydrofolate reductase: RF_0038.
  Folinic acid <=> 5,10-Methenyltetrahydrofolate. ATP + Folinic acid + H+ <=> ADP + Orthophosphate + 5,10-Methenyltetrahydrofolate (R02301, EC 6.3.3.2). Catalysed by 5-formyltetrahydrofolate cyclo-ligase: RF_0808.
  Tetrahydrofolate <=> 10-Formyltetrahydrofolate. L-Methionyl-tRNA + 10-Formyltetrahydrofolate <=> Tetrahydrofolate + N-Formylmethionyl-tRNA (R03940, EC 2.1.2.9). Catalysed by methionyl-tRNA formyltransferase: fmt (RF_0325).
  Folate <=> Tetrahydrofolate. Tetrahydrofolate + 2 NADP+ <=> Folate + 2 NADPH + 2 H+ (R00940, EC 1.5.1.3). Catalysed by dihydrofolate reductase: RF_0038.
  Dihydrofolate <=> Folate. Dihydrofolate + NADP+ <=> Folate + NADPH + H+ (R02236, EC 1.5.1.3). Catalysed by dihydrofolate reductase: RF_0038.
  Adenosine <=> Adenine. Adenosine + Orthophosphate <=> Adenine + alpha-D-Ribose 1-phosphate (R01561, EC 2.4.2.1). Catalysed by purine-nucleoside/S-methyl-5'-thioadenosine phosphorylase / adenosine deaminase: RF_0729.
  dADP <=> dAMP. ATP + dAMP <=> ADP + dADP (R01547, EC 2.7.4.3). Catalysed by adenylate kinase: adk.
  Dimethylallyl diphosphate <=> tRNA containing 6-isopentenyladenosine. Dimethylallyl diphosphate + tRNA adenine <=> Diphosphate + tRNA containing 6-isopentenyladenosine (R01122, EC 2.5.1.75). Catalysed by tRNA dimethylallyltransferase: miaA (RF_0714).
  CTP <=> CMP. CTP + H2O <=> CMP + Diphosphate (R00515, EC 3.6.1.-). Catalysed by nucleoside triphosphate pyrophosphatase: maf (RF_1293).
  CDP <=> CMP. ATP + CMP <=> ADP + CDP (R00512, EC 2.7.4.25). Catalysed by CMP/dCMP kinase: cmk (RF_0770).
  dCTP <=> dUTP. dCTP + H2O <=> dUTP + Ammonia (R02325, EC 3.5.4.13). Catalysed by dCTP deaminase: dcd (RF_0054).
  dUDP <=> dUMP. ATP + dUMP <=> ADP + dUDP (R02098, EC 2.7.4.9). Catalysed by dTMP kinase: tmk.
  L-Serine <=> 5,10-Methylenetetrahydromethanopterin. L-Serine + 5,6,7,8-Tetrahydromethanopterin <=> 5,10-Methylenetetrahydromethanopterin + Glycine + H2O (R09099, EC 2.1.2.1). Catalysed by glycine hydroxymethyltransferase: glyA.
  Uroporphyrinogen I <=> Coproporphyrinogen I. Uroporphyrinogen I <=> Coproporphyrinogen I + 4 CO2 (R04972, EC 4.1.1.37). Catalysed by uroporphyrinogen decarboxylase: hemE.
  Heme <=> Heme O. Heme + H2O + trans,trans-Farnesyl diphosphate <=> Heme O + Diphosphate (R07411, EC 2.5.1.141). Catalysed by heme o synthase: cyoB (RF_0550).
  Heme O <=> Heme A. Heme O + H2O + 2 Acceptor <=> Heme A + 2 Reduced acceptor (R07412, EC 1.17.99.9). Catalysed by heme a synthase: coxW (RF_1024).
  UMP <=> UTP. UTP + H2O <=> UMP + Diphosphate (R00662, EC 3.6.1.-). Catalysed by nucleoside triphosphate pyrophosphatase: maf.
  Thiamin diphosphate <=> Thiamin triphosphate. Thiamin diphosphate + ADP <=> Thiamin triphosphate + AMP (R11319, EC 2.7.4.3). Catalysed by adenylate kinase: adk.
  Inositol 1-phosphate <=> myo-Inositol. Inositol 1-phosphate + H2O <=> myo-Inositol + Orthophosphate (R01185, EC 3.1.3.25). Catalysed by myo-inositol-1(or 4)-monophosphatase: suhB.
  Menaquinone <=> Menaquinol. Menaquinone + H+ + NADH <=> Menaquinol + NAD+ (R02964, EC 1.6.5.2). Catalysed by NAD(P)H dehydrogenase (quinone): RF_0372.
  2-Polyprenyl-6-methoxyphenol <=> 2-Polyprenyl-6-methoxy-1,4-benzoquinone. 2-Polyprenyl-6-methoxyphenol + Oxygen <=> 2-Polyprenyl-6-methoxy-1,4-benzoquinone + H2O (R08773, EC 1.14.13.-). Catalysed by 2-octaprenyl-6-methoxyphenol hydroxylase: ubiH.
  2-Polyprenyl-6-methoxy-1,4-benzoquinone <=> 2-Polyprenyl-3-methyl-6-methoxy-1,4-benzoquinone. 2-Polyprenyl-6-methoxy-1,4-benzoquinone + S-Adenosyl-L-methionine <=> 2-Polyprenyl-3-methyl-6-methoxy-1,4-benzoquinone + S-Adenosyl-L-homocysteine (R08774). Catalysed by demethylmenaquinone methyltransferase / 2-methoxy-6-polyprenyl-1,4-benzoquinol methylase: ubiE.
  2-Polyprenyl-3-methyl-6-methoxy-1,4-benzoquinone <=> 2-Polyprenyl-3-methyl-5-hydroxy-6-methoxy-1,4-benzoquinone. 2-Polyprenyl-3-methyl-6-methoxy-1,4-benzoquinone + Reduced acceptor + Oxygen <=> 2-Polyprenyl-3-methyl-5-hydroxy-6-methoxy-1,4-benzoquinone + Acceptor + H2O (R08775, EC 1.14.13.-). Catalysed by 3-demethoxyubiquinol 3-hydroxylase: coq7.
  Links Ubiquinol and Ubiquinone. 2 Ubiquinol + Oxygen + 4 H+ <=> 2 Ubiquinone + 2 H2O + 4 H+ (R11325, EC 7.1.1.7). Catalysed by cytochrome bd ubiquinol oxidase subunit I: cydA (RF_0333); cytochrome bd ubiquinol oxidase subunit II: cydB (RF_0336).
  meso-2,6-Diaminoheptanedioate <=> UDP-N-acetylmuramoyl-L-alanyl-gamma-D-glutamyl-meso-2,6-diaminopimelate. ATP + UDP-N-acetylmuramoyl-L-alanyl-D-glutamate + meso-2,6-Diaminoheptanedioate <=> ADP + Orthophosphate + UDP-N-acetylmuramoyl-L-alanyl-gamma-D-glutamyl-meso-2,6-diaminopimelate (R02788, EC 6.3.2.13). Catalysed by UDP-N-acetylmuramoyl-L-alanyl-D-glutamate--2,6-diaminopimelate ligase: murE (RF_0368).
  UDP-N-acetylmuramoyl-L-alanyl-gamma-D-glutamyl-meso-2,6-diaminopimelate <=> UDP-N-acetylmuramoyl-L-alanyl-D-glutamyl-6-carboxy-L-lysyl-D-alanyl-D-alanine. ATP + UDP-N-acetylmuramoyl-L-alanyl-gamma-D-glutamyl-meso-2,6-diaminopimelate + D-Alanyl-D-alanine <=> ADP + Orthophosphate + UDP-N-acetylmuramoyl-L-alanyl-D-glutamyl-6-carboxy-L-lysyl-D-alanyl-D-alanine (R04617, EC 6.3.2.10). Catalysed by UDP-N-acetylmuramoyl-tripeptide--D-alanyl-D-alanine ligase: murF (RF_0369).
  UDP-N-acetylmuramoyl-L-alanyl-D-glutamyl-6-carboxy-L-lysyl-D-alanyl-D-alanine <=> Undecaprenyl-diphospho-N-acetylmuramoyl-L-alanyl-D-glutamyl-meso-2,6-diaminopimeloyl-D-alanyl-D-alanine. UDP-N-acetylmuramoyl-L-alanyl-D-glutamyl-6-carboxy-L-lysyl-D-alanyl-D-alanine + di-trans,poly-cis-Undecaprenyl phosphate <=> UMP + Undecaprenyl-diphospho-N-acetylmuramoyl-L-alanyl-D-glutamyl-meso-2,6-diaminopimeloyl-D-alanyl-D-alanine (R05630, EC 2.7.8.13). Catalysed by phospho-N-acetylmuramoyl-pentapeptide-transferase: mraY1 (RF_0370).
  Undecaprenyl-diphospho-N-acetylmuramoyl-L-alanyl-D-glutamyl-meso-2,6-diaminopimeloyl-D-alanyl-D-alanine <=> Undecaprenyl-diphospho-N-acetylmuramoyl-(N-acetylglucosamine)-L-alanyl-D-glutamyl-meso-2,6-diaminopimeloyl-D-alanyl-D-alanine. Undecaprenyl-diphospho-N-acetylmuramoyl-L-alanyl-D-glutamyl-meso-2,6-diaminopimeloyl-D-alanyl-D-alanine + UDP-N-acetyl-alpha-D-glucosamine <=> Undecaprenyl-diphospho-N-acetylmuramoyl-(N-acetylglucosamine)-L-alanyl-D-glutamyl-meso-2,6-diaminopimeloyl-D-alanyl-D-alanine + UDP (R05032, EC 2.4.1.227). Catalysed by UDP-N-acetylglucosamine--N-acetylmuramyl-(pentapeptide) pyrophosphoryl-undecaprenol N-acetylglucosamine transferase: murG (RF_0636).
  Cellobiose <=> D-Glucose. Cellobiose + H2O <=> 2 D-Glucose (R00306, EC 3.2.1.21). Catalysed by beta-glucosidase: RF_0203.
  Cellodextrin <=> Cellobiose. Cellodextrin + (n-2) H2O <=> (n-2) D-Glucose + Cellobiose (R02887, EC 3.2.1.21). Catalysed by beta-glucosidase: RF_0203.
  beta-D-Glucoside <=> D-Glucose. beta-D-Glucoside + H2O <=> D-Glucose + ROH (R03527, EC 3.2.1.21). Catalysed by beta-glucosidase: RF_0203.
  NAD+ <=> NADP+. ATP + NAD+ <=> ADP + NADP+ (R00104, EC 2.7.1.23). Catalysed by NAD+ kinase: ppnK (RF_0675).
  NAD+ <=> NADP+. NADPH + NAD+ + H+ <=> NADP+ + NADH + H+ (R13176, EC 7.1.1.1). Catalysed by proton-translocating NAD(P)+ transhydrogenase subunit alpha: pntA2 (RF_1361), pntA1 (RF_1362); proton-translocating NAD(P)+ transhydrogenase subunit beta: pntB (RF_0059).
  dGDP <=> dGMP. ATP + dGMP <=> ADP + dGDP (R02090, EC 2.7.4.8). Catalysed by guanylate kinase: gmk.
  dCDP <=> dCMP. ATP + dCMP <=> ADP + dCDP (R01665, EC 2.7.4.25). Catalysed by CMP/dCMP kinase: cmk.
  L-Alanine <=> D-Alanine (R00401, EC 5.1.1.1). Catalysed by alanine racemase: alr (RF_0079).
  dTTP <=> dTMP. dTTP + H2O <=> dTMP + Diphosphate (R11323, EC 3.6.1.-). Catalysed by nucleoside triphosphate pyrophosphatase: maf.
  3-Hydroxypimeloyl-CoA <=> 3-Oxopimeloyl-CoA. 3-Hydroxypimeloyl-CoA + NAD+ <=> 3-Oxopimeloyl-CoA + NADH + H+ (R05305, EC 1.1.1.35). Catalysed by 3-hydroxyacyl-CoA dehydrogenase / enoyl-CoA hydratase / 3-hydroxybutyryl-CoA epimerase: fadB.
  Biotin <=> Biotinyl-5'-AMP. ATP + Biotin <=> Diphosphate + Biotinyl-5'-AMP (R01074, EC 6.3.4.15). Catalysed by BirA family transcriptional regulator, biotin operon repressor / biotin---[acetyl-CoA-carboxylase] ligase: birA (RF_0744).
  Biotinyl-5'-AMP <=> Holo-[carboxylase]. Biotinyl-5'-AMP + Apo-[carboxylase] <=> AMP + Holo-[carboxylase] (R05145, EC 6.3.4.15). Catalysed by BirA family transcriptional regulator, biotin operon repressor / biotin---[acetyl-CoA-carboxylase] ligase: birA.
  4a-Hydroxytetrahydrobiopterin <=> Dihydrobiopterin. 4a-Hydroxytetrahydrobiopterin <=> Dihydrobiopterin + H2O (R04734, EC 4.2.1.96). Catalysed by 4a-hydroxytetrahydrobiopterin dehydratase: RF_0997.
  Tetrahydrobiopterin <=> 7,8-Dihydrobiopterin. Tetrahydrobiopterin + NADP+ <=> 7,8-Dihydrobiopterin + NADPH + H+ (R11765, EC 1.5.1.3). Catalysed by dihydrofolate reductase: RF_0038.
  Naringenin <=> Naringenin 7-O-beta-D-glucoside. Naringenin 7-O-beta-D-glucoside + H2O <=> Naringenin + beta-D-Glucose (R13081, EC 3.2.1.21). Catalysed by beta-glucosidase: RF_0203.
  (S)-4-Hydroxymandelonitrile <=> Dhurrin. Dhurrin + H2O <=> (S)-4-Hydroxymandelonitrile + beta-D-Glucose (R10035, EC 3.2.1.21). Catalysed by beta-glucosidase: RF_0203.
  Reduced FMN <=> Prenylated FMNH2. Dimethylallyl phosphate + Reduced FMN <=> Prenylated FMNH2 + Orthophosphate (R11225, EC 2.5.1.129). Catalysed by flavin prenyltransferase: ubiX.
  (GalNAc)2 (GlcA)1 (S)2 <=> DWA-2. G12336 + H2O <=> DWA-2 + N-Acetylgalactosamine 4-sulfate (R07825, EC 3.2.1.35). Catalysed by hyaluronoglucosaminidase: RF_p56, RF_pd56.
  Propanoate <=> Propanoyl phosphate. ATP + Propanoate <=> ADP + Propanoyl phosphate (R01353, EC 2.7.2.1). Catalysed by acetate kinase: ackA.
  myo-Inositol 4-phosphate <=> myo-Inositol. myo-Inositol 4-phosphate + H2O <=> myo-Inositol + Orthophosphate (R01186, EC 3.1.3.25). Catalysed by myo-inositol-1(or 4)-monophosphatase: suhB.
  3'-Phosphoadenylyl sulfate <=> Adenylyl sulfate. 3'-Phosphoadenylyl sulfate + H2O <=> Adenylyl sulfate + Orthophosphate (R00508, EC 3.1.3.7). Catalysed by 3'(2'), 5'-bisphosphate nucleotidase: cysQ (RF_0482).
  sn-Glycerol 3-phosphate <=> Glycerone phosphate. sn-Glycerol 3-phosphate + NAD+ <=> Glycerone phosphate + NADH + H+ (R00842, EC 1.1.1.94). Catalysed by glycerol-3-phosphate dehydrogenase (NAD(P)+): gpsA (RF_0677).
  sn-Glycerol 3-phosphate <=> Glycerone phosphate. sn-Glycerol 3-phosphate + NADP+ <=> Glycerone phosphate + NADPH + H+ (R00844, EC 1.1.1.94). Catalysed by glycerol-3-phosphate dehydrogenase (NAD(P)+): gpsA.
  Phosphatidylethanolamine <=> Phosphatidate. Phosphatidylethanolamine + H2O <=> Ethanolamine + Phosphatidate (R02051, EC 3.1.4.4). Catalysed by phospholipase D: RF_1297.
  CDP-diacylglycerol <=> Phosphatidylglycerophosphate. CDP-diacylglycerol + sn-Glycerol 3-phosphate <=> CMP + Phosphatidylglycerophosphate (R01801, EC 2.7.8.5). Catalysed by CDP-diacylglycerol---glycerol-3-phosphate 3-phosphatidyltransferase: pgsA (RF_0130).
  Phosphatidylglycerophosphate <=> Phosphatidylglycerol. Phosphatidylglycerophosphate + H2O <=> Phosphatidylglycerol + Orthophosphate (R02029, EC 3.1.3.27). Catalysed by phosphatidylglycerophosphatase A: pgpA (RF_1197).
  Cys-Gly <=> Glycine + L-Cysteine. Cys-Gly + H2O <=> L-Cysteine + Glycine (R00899, EC 3.4.11.1). Catalysed by leucyl aminopeptidase: pepA (RF_1143).
  Glutathione <=> R-S-Glutathione. RX + Glutathione <=> Halide + R-S-Glutathione (R03522, EC 2.5.1.18). Catalysed by glutathione S-transferase: RF_0736.
  R-S-Cysteinylglycine <=> S-Substituted L-cysteine. R-S-Cysteinylglycine + H2O <=> S-Substituted L-cysteine + Glycine (R04951, EC 3.4.11.1). Catalysed by leucyl aminopeptidase: pepA.
  ITP <=> IDP. ATP + IDP <=> ADP + ITP (R00722, EC 2.7.4.6). Catalysed by nucleoside-diphosphate kinase: ndk.
  Acyl-[acyl-carrier protein] <=> trans-2,3-Dehydroacyl-[acyl-carrier protein]. Acyl-[acyl-carrier protein] + NADP+ <=> trans-2,3-Dehydroacyl-[acyl-carrier protein] + NADPH + H+ (R01404, EC 1.3.1.10). Catalysed by enoyl-[acyl-carrier protein] reductase I: fabI.
  3-Oxoacyl-[acyl-carrier protein] <=> (3R)-3-Hydroxyacyl-[acyl-carrier protein]. (3R)-3-Hydroxyacyl-[acyl-carrier protein] + NADP+ <=> 3-Oxoacyl-[acyl-carrier protein] + NADPH + H+ (R02767, EC 1.1.1.100). Catalysed by 3-oxoacyl-[acyl-carrier protein] reductase: fabG.
  (3R)-3-Hydroxyacyl-[acyl-carrier protein] <=> trans-2,3-Dehydroacyl-[acyl-carrier protein]. (3R)-3-Hydroxyacyl-[acyl-carrier protein] <=> trans-2,3-Dehydroacyl-[acyl-carrier protein] + H2O (R10208, EC 4.2.1.59). Catalysed by 3-hydroxyacyl-[acyl-carrier-protein] dehydratase: fabZ.
  UDP-N-acetylmuramoyl-L-alanine <=> UDP-N-acetylmuramoyl-L-alanyl-D-glutamate. ATP + UDP-N-acetylmuramoyl-L-alanine + D-Glutamate <=> ADP + Orthophosphate + UDP-N-acetylmuramoyl-L-alanyl-D-glutamate (R02783, EC 6.3.2.9). Catalysed by UDP-N-acetylmuramoylalanine--D-glutamate ligase: murD (RF_0634).
  UDP-N-acetylmuramoyl-L-alanyl-gamma-D-glutamyl-L-lysine <=> UDPMurNAc(oyl-L-Ala-D-gamma-Glu-L-Lys-D-Ala-D-Ala). ATP + UDP-N-acetylmuramoyl-L-alanyl-gamma-D-glutamyl-L-lysine + D-Alanyl-D-alanine <=> ADP + Orthophosphate + UDPMurNAc(oyl-L-Ala-D-gamma-Glu-L-Lys-D-Ala-D-Ala) (R04573, EC 6.3.2.10). Catalysed by UDP-N-acetylmuramoyl-tripeptide--D-alanyl-D-alanine ligase: murF.
  UDPMurNAc(oyl-L-Ala-D-gamma-Glu-L-Lys-D-Ala-D-Ala) <=> MurAc(oyl-L-Ala-D-gamma-Glu-L-Lys-D-Ala-D-Ala)-diphospho-undecaprenol. UDPMurNAc(oyl-L-Ala-D-gamma-Glu-L-Lys-D-Ala-D-Ala) + di-trans,poly-cis-Undecaprenyl phosphate <=> UMP + MurAc(oyl-L-Ala-D-gamma-Glu-L-Lys-D-Ala-D-Ala)-diphospho-undecaprenol (R05629, EC 2.7.8.13). Catalysed by phospho-N-acetylmuramoyl-pentapeptide-transferase: mraY1.
  MurAc(oyl-L-Ala-D-gamma-Glu-L-Lys-D-Ala-D-Ala)-diphospho-undecaprenol <=> Undecaprenyl-diphospho-N-acetylmuramoyl-(N-acetylglucosamine)-L-alanyl-gamma-D-glutamyl-L-lysyl-D-alanyl-D-alanine. MurAc(oyl-L-Ala-D-gamma-Glu-L-Lys-D-Ala-D-Ala)-diphospho-undecaprenol + UDP-N-acetyl-alpha-D-glucosamine <=> Undecaprenyl-diphospho-N-acetylmuramoyl-(N-acetylglucosamine)-L-alanyl-gamma-D-glutamyl-L-lysyl-D-alanyl-D-alanine + UDP (R05662, EC 2.4.1.227). Catalysed by UDP-N-acetylglucosamine--N-acetylmuramyl-(pentapeptide) pyrophosphoryl-undecaprenol N-acetylglucosamine transferase: murG.
  UDP-N-acetylmuramoyl-L-alanine <=> UDP-N-acetylmuramate. ATP + UDP-N-acetylmuramate + L-Alanine <=> ADP + Orthophosphate + UDP-N-acetylmuramoyl-L-alanine (R03193, EC 6.3.2.8). Catalysed by UDP-N-acetylmuramate--alanine ligase: murC (RF_1037).
  D-Allose 6-phosphate <=> D-Allulose 6-phosphate (R09030, EC 5.3.1.6). Catalysed by ribose 5-phosphate isomerase B: lacA.
  Phylloquinone <=> Phylloquinol. Phylloquinone + NADH + H+ <=> Phylloquinol + NAD+ (R03816, EC 1.6.5.2). Catalysed by NAD(P)H dehydrogenase (quinone): RF_0372.
  Glutaminyl-tRNA <=> L-Glutamyl-tRNA(Gln). Glutaminyl-tRNA + L-Glutamate + Orthophosphate + ADP <=> L-Glutamyl-tRNA(Gln) + L-Glutamine + ATP + H2O (R03905, EC 6.3.5.7). Catalysed by aspartyl-tRNA(Asn)/glutamyl-tRNA(Gln) amidotransferase subunit A: gatA (RF_1129); aspartyl-tRNA(Asn)/glutamyl-tRNA(Gln) amidotransferase subunit B: gatB (RF_1130); aspartyl-tRNA(Asn)/glutamyl-tRNA(Gln) amidotransferase subunit C: gatC (RF_1128).
  3-Hydroxyisovaleryl-CoA <=> 3-Methylcrotonyl-CoA. 3-Hydroxyisovaleryl-CoA <=> 3-Methylcrotonyl-CoA + H2O (R04137, EC 4.2.1.17). Catalysed by 3-hydroxyacyl-CoA dehydrogenase / enoyl-CoA hydratase / 3-hydroxybutyryl-CoA epimerase: fadB.
  (2S,3S)-3-Hydroxy-2-methylbutanoyl-CoA <=> 2-Methylacetoacetyl-CoA. (2S,3S)-3-Hydroxy-2-methylbutanoyl-CoA + NAD+ <=> 2-Methylacetoacetyl-CoA + NADH + H+ (R04203, EC 1.1.1.35). Catalysed by 3-hydroxyacyl-CoA dehydrogenase / enoyl-CoA hydratase / 3-hydroxybutyryl-CoA epimerase: fadB.
  (2S,3S)-3-Hydroxy-2-methylbutanoyl-CoA <=> 2-Methylbut-2-enoyl-CoA. (2S,3S)-3-Hydroxy-2-methylbutanoyl-CoA <=> 2-Methylbut-2-enoyl-CoA + H2O (R04204, EC 4.2.1.17). Catalysed by 3-hydroxyacyl-CoA dehydrogenase / enoyl-CoA hydratase / 3-hydroxybutyryl-CoA epimerase: fadB.
  O-1-Alk-1-enyl-2-acyl-sn-glycero-3-phosphoethanolamine <=> 2-Acyl-1-(1-alkenyl)-sn-glycero-3-phosphate. O-1-Alk-1-enyl-2-acyl-sn-glycero-3-phosphoethanolamine + H2O <=> 2-Acyl-1-(1-alkenyl)-sn-glycero-3-phosphate + Ethanolamine (R07385, EC 3.1.4.4). Catalysed by phospholipase D: RF_1297.
  L-Selenomethionine <=> Selenomethionyl-tRNA(Met). ATP + L-Selenomethionine + tRNA(Met) <=> AMP + Diphosphate + Selenomethionyl-tRNA(Met) (R04773, EC 6.1.1.10). Catalysed by methionyl-tRNA synthetase: metG (RF_0235).
  Linamarin <=> Acetone cyanohydrin. Linamarin + H2O <=> Acetone cyanohydrin + beta-D-Glucose (R10040, EC 3.2.1.21). Catalysed by beta-glucosidase: RF_0203.
  (S)-2-Aminobutanoate <=> 2-Oxobutanoate. (S)-2-Aminobutanoate + 2-Oxoglutarate <=> 2-Oxobutanoate + L-Glutamate (R10991, EC 2.6.1.42). Catalysed by branched-chain amino acid aminotransferase: ilvE.
  H. pylori KDO2-lipid IVA <=> Stearoyl-KDO2-lipid IVA. Octadecanoyl-[acyl-carrier protein] + H. pylori KDO2-lipid IVA <=> Stearoyl-KDO2-lipid IVA + Acyl-carrier protein (R12193, EC 2.3.1.-). Catalysed by Kdo2-lipid IVA lauroyltransferase/acyltransferase: htrB.
  Daidzin <=> Daidzein. Daidzin + H2O <=> Daidzein + beta-D-Glucose (R13051, EC 3.2.1.21). Catalysed by beta-glucosidase: RF_0203.
  Acyl-[acyl-carrier protein] + Malonyl-[acyl-carrier protein] <=> 3-Oxoacyl-[acyl-carrier protein] + CO2 + Acyl-carrier protein (R02768, EC 2.3.1.179). Catalysed by 3-oxoacyl-[acyl-carrier-protein] synthase II: fabF.

## Other genes on the map
  petA (RF_1010): Ubiquinol-cytochrome c reductase, iron-sulfur subunit [K00411; EC 7.1.1.8]
  petB (RF_1009): Cytochrome b [K00412]
  fbcH (RF_1007): Cytochrome c1, heme protein precursor [K00413]
  aco1 (RF_0145): Acyl-CoA desaturase 1 [K00507; EC 1.14.19.1]
  atpB (RF_0030): ATP synthase A chain [K02108]
  atpF (RF_0027): ATP synthase B chain precursor [K02109]
  atpX (RF_0028): ATP synthase B chain [K02109]
  atpE (RF_0029): ATP synthase C chain [K02110]
  atpA (RF_1268): ATP synthase alpha chain [K02111; EC 7.1.2.2, 7.2.2.1]
  atpD (RF_1266): ATP synthase beta chain [K02112; EC 7.1.2.2, 7.2.2.1]
  atpH (RF_1269): ATP synthase delta chain [K02113]
  atpC (RF_1265): ATP synthase epsilon chain [K02114]
  atpG (RF_1267): ATP synthase gamma chain [K02115]
  cox11 (RF_0494): Cytochrome c oxidase assembly protein cox11 [K02258]
  coxA (RF_0627): Cytochrome c oxidase polypeptide I [K02274; EC 7.1.1.9]
  coxB (RF_0629): Cytochrome c oxidase polypeptide II [K02275; EC 7.1.1.9]
  coxC (RF_1076): Cytochrome c oxidase subunit III [K02276; EC 7.1.1.9]
  pbpA2 (RF_0902): Penicillin-binding protein [K03587; EC 3.4.16.4]
  mrcA (RF_1276): Penicillin-binding protein 1A family [K05366; EC 2.4.99.28, 3.4.16.4]
  pbpC (RF_1069): Bifunctional penicillin-binding protein 1C [K05367; EC 2.4.99.28]
  pbpA1 (RF_0900): Penicillin-binding protein [K05515; EC 3.4.16.4]
  dacF (RF_0609): Penicillin-binding protein DacF precursor [K07258; EC 3.4.16.4]
  cycM (RF_1030): Cytochrome c [K08738]

## Modules complete in this genome
  Pyrimidine ribonucleotide biosynthesis, UMP => UDP/UTP,CDP/CTP (M00052)
  Deoxyribonucleotide biosynthesis, ADP/GDP/CDP/UDP => dATP/dGTP/dCTP/dUTP (M00053)
  NADH:quinone oxidoreductase, prokaryotes (M00144)
  Succinate dehydrogenase, prokaryotes (M00149)
  Citrate cycle, first carbon oxidation, oxaloacetate => 2-oxoglutarate (M00010)
  Citrate cycle, second carbon oxidation, 2-oxoglutarate => oxaloacetate (M00011)
  PRPP biosynthesis, ribose-5P => PRPP (M00005)
  Citrate cycle (TCA cycle, Krebs cycle) (M00009)
  Cytochrome bc1 complex respiratory unit (M00151)
  Cytochrome c oxidase, prokaryotes (M00155)
  F-type ATPase, prokaryotes and chloroplasts (M00157)
  Phosphate acetyltransferase-acetate kinase pathway, acetyl-CoA => acetate (M00579)
  Fatty acid biosynthesis, elongation (M00083)
  Pyruvate oxidation, pyruvate => acetyl-CoA (M00307)
  Phosphatidylethanolamine (PE) biosynthesis, PA => PS => PE (M00093)
  CAM (Crassulacean acid metabolism), light (M00169)
  Lipoic acid biosynthesis, plants and bacteria, octanoyl-ACP => dihydrolipoyl-E2/H (M00881)
  Pyrimidine deoxyribonucleotide biosynthesis, UDP => dTTP (M00938)
  PreQ1 biosynthesis, GTP => 7-Aminomethyl-7-deazaguanine (M00988)

## Related pathways
  Glycolysis / Gluconeogenesis; Citrate cycle (TCA cycle); Pentose phosphate pathway; Fructose and mannose metabolism; Fatty acid biosynthesis; Fatty acid degradation; Mycolic acid biosynthesis; Ubiquinone and other terpenoid-quinone biosynthesis; Oxidative phosphorylation; Arginine biosynthesis; Purine metabolism; Pyrimidine metabolism; Alanine, aspartate and glutamate metabolism; Glycine, serine and threonine metabolism; Monobactam biosynthesis; Cysteine and methionine metabolism; Valine, leucine and isoleucine degradation; Valine, leucine and isoleucine biosynthesis; Lysine biosynthesis; Lysine degradation; Tyrosine metabolism; Benzoate degradation; Tryptophan metabolism; Phenylalanine, tyrosine and tryptophan biosynthesis; Taurine and hypotaurine metabolism; Selenocompound metabolism; Cyanoamino acid metabolism; D-Amino acid metabolism; Glutathione metabolism; Starch and sucrose metabolism; Amino sugar and nucleotide sugar metabolism; Streptomycin biosynthesis; Lipopolysaccharide biosynthesis; Biosynthesis of various nucleotide sugars; Peptidoglycan biosynthesis; Teichoic acid biosynthesis; Inositol phosphate metabolism; Glycerophospholipid metabolism; Pyruvate metabolism; Glyoxylate and dicarboxylate metabolism; Propanoate metabolism; Butanoate metabolism; One carbon pool by folate; Methane metabolism; Carbon fixation by Calvin cycle; Other carbon fixation pathways; Thiamine metabolism; Nicotinate and nicotinamide metabolism; Pantothenate and CoA biosynthesis; Biotin metabolism; Lipoic acid metabolism; Folate biosynthesis; Porphyrin metabolism; Terpenoid backbone biosynthesis; Pinene, camphor and geraniol degradation; Nitrogen metabolism; Caprolactam degradation; Degradation of flavonoids; Biosynthesis of unsaturated fatty acids
